One subsystem of Path2Models BMID000000141319, a genome-scale metabolic model of Staphylococcus aureus (strain Newman): 1 reaction and 3 genes.
The model assigns no subsystems; reactions are grouped by the KEGG pathway of their KEGG reaction, so a group may be only a fragment of its pathway. Arrows are two-way because the pipeline did not curate directions.

1. Aldehyde:NAD+ oxidoreductase, EC 1.2.1.3
   H2O + perillyl aldehyde + NAD(+) <=> 2 H(+) + NADH(2-) + perillate  (intracellular)
   Genes: NWMN_0113 or NWMN_1858 or NWMN_2026

Subsystem: Limonene and pinene degradation